D-galactose degradation I (Leloir pathway) in Oribacterium sp. P6A1
Subsystem of Oribacterium_sp._P6A1_[OrispP6A1_FD]-draft (thh32/MiMiC2), a genome-scale metabolic model of Oribacterium sp. P6A1. It holds 5 reactions and 3 genes.

1. D-glucose 1-epimerase, EC 5.1.3.3
   D-Glucose <=> beta-D-Glucose  (cytosol)
   Genes: scaffold00001_268290_267244 or scaffold00007_135579_134518

2. aldose-1-epimerase, EC 5.1.3.3
   beta D-Galactose <=> Galactose  (cytosol)
   Genes: scaffold00001_268290_267244 or scaffold00007_135579_134518
   MetaNetX MNXR99987

3. ATP:D-galactose 1-phosphotransferase, EC 2.7.1.6
   ATP + Galactose => H+ + ADP + D-Galactose 1-phosphate  (cytosol)
   Genes: scaffold00007_147751_146663
   KEGG R01092; MetaNetX MNXR99985

4. ATP:D-galactose 1-phosphotransferase, EC 2.7.1.6
   ATP + beta D-Galactose => H+ + ADP + D-Galactose 1-phosphate  (cytosol)
   Genes: scaffold00007_147751_146663

5. ATP:D-galactose 1-phosphotransferase, EC 2.7.1.6
   ATP + alpha-D-Galactose => H+ + ADP + D-Galactose 1-phosphate  (cytosol)
   Genes: scaffold00007_147751_146663

Genes: scaffold00007_147751_146663, scaffold00001_268290_267244, scaffold00007_135579_134518